Amino sugar and nucleotide sugar metabolism in an organism or community that the file does not name
Subsystem of s_thermophilus_LMD_9 (BioSystemsUM/lab_models), a genome-scale metabolic model of an organism or community that the file does not name. It holds 21 reactions and 19 genes.

1. Galactokinase (GALKr), EC 2.7.1.6
   ATP + Alpha D galactose -> ADP + H+ + Alpha-D-Galactose 1-phosphate  (cytoplasm)
   Genes: STER_0547 Closed in the default model.

2. UDPglucose--hexose-1-phosphate uridylyltransferase (UGLT), EC 2.7.7.12
   UDPglucose + Alpha-D-Galactose 1-phosphate <-> UDPgalactose + D-Glucose 1-phosphate  (cytoplasm)
   Genes: STER_0351

3. Phosphoglucomutase (PGMT), EC 5.4.2.2
   D-Glucose 1-phosphate <-> Alpha-D-glucose 6 phosphate  (cytoplasm)
   Genes: STER_1971

4. Glucose-6-phosphate isomerase, chloroplast (g6p-A) (PGIAh), EC 5.3.1.9
   Alpha-D-glucose 6 phosphate <-> Beta-D-Fructose 6-phosphate  (cytoplasm)
   Genes: STER_0611

5. Glutamine-fructose-6-phosphate transaminase (GF6PTA), EC 2.6.1.16
   Beta-D-Fructose 6-phosphate + L-Glutamine -> D-Glucosamine 6-phosphate + L-Glutamate  (cytoplasm)
   Genes: STER_1851

6. Phosphoglucosamine mutase (PGAMT), EC 5.4.2.10
   D-Glucosamine 1-phosphate <-> D-Glucosamine 6-phosphate  (cytoplasm)
   Genes: STER_1786

7. D-glucosamine-6-phosphate aminohydrolase (ketol isomerizing) (G6PDA_1), EC 3.5.99.6
   D-Glucosamine 6-phosphate + H2O -> Beta-D-Fructose 6-phosphate + H+ + Ammonium  (cytoplasm)
   Genes: STER_1213

8. D-mannose-6-phosphate aldose-ketose-isomerase (MPAKI), EC 5.3.1.8
   D-Mannose 6-phosphate <-> Beta-D-Fructose 6-phosphate  (cytoplasm)
   Genes: STER_0844

9. UTP-glucose-1-phosphate uridylyltransferase (irreversible) (GALUi), EC 2.7.7.9
   H+ + UTP + D-Glucose 1-phosphate -> UDPglucose + Diphosphate  (cytoplasm)
   Genes: STER_1995

10. UDPglucose 4-epimerase (UDPG4E), EC 5.1.3.2
   UDPglucose <-> UDPgalactose  (cytoplasm)
   Genes: STER_1577 or STER_1813

11. UDPglucose 6-dehydrogenase (UDPGD), EC 1.1.1.22
   UDPglucose + H2O + 2 NAD+ -> 3 H+ + UDP-D-glucuronate + 2 NADH  (cytoplasm)
   Genes: STER_0307

12. ATP:D-fructose 6-phosphotransferase (ABFPT), EC 2.7.1.4
   ATP + Beta-D-fructose -> ADP + Beta-D-Fructose 6-phosphate + H+  (cytoplasm)
   Genes: STER_0148

13. Glucosamine-1-phosphate N-acetyltransferase (G1PACT), EC 2.3.1.157
   Acetyl-CoA + D-Glucosamine 1-phosphate -> H+ + CoA + N-Acetyl-D-glucosamine 1-phosphate  (cytoplasm)
   Genes: STER_1836

14. UDP-N-acetylglucosamine diphosphorylase (UAGDP), EC 2.7.7.23
   H+ + N-Acetyl-D-glucosamine 1-phosphate + UTP -> UDP-N-acetyl-D-glucosamine + Diphosphate  (cytoplasm)
   Genes: STER_1836

15. UDP-N-acetylglucosamine 1-carboxyvinyltransferase (UAGCVT), EC 2.5.1.7
   Phosphoenolpyruvate + UDP-N-acetyl-D-glucosamine -> Phosphate + UDP-N-acetyl-3-O-(1-carboxyvinyl)-D-glucosamine  (cytoplasm)
   Genes: STER_0118 or STER_1944

16. R03191_(UDP-N-acetylmuramate+NAD+<=>UDP-N-acetyl-3-(1-carboxyvinyl)-D-glucosamine+NADH+H+) (R03191), EC 1.3.1.98
   NAD+ + UDP-N-acetylmuramate <-> H+ + UDP-N-acetyl-3-O-(1-carboxyvinyl)-D-glucosamine + NADH  (cytoplasm)
   Genes: STER_0100

17. UDP-N-acetylenolpyruvoylglucosamine reductase (UAPGR), EC 1.3.1.98
   H+ + UDP-N-acetyl-3-O-(1-carboxyvinyl)-D-glucosamine + NADPH -> NADP+ + UDP-N-acetylmuramate  (cytoplasm)
   Genes: STER_0100

18. UDP-N-acetylglucosamine 4-epimerase (UAG4Ei), EC 5.1.3.2
   UDP-N-acetyl-D-glucosamine -> UDP-N-acetyl-D-galactosamine  (cytoplasm)
   Genes: STER_1577 or STER_1813

19. UDP-N-acetylglucosamine 2-epimerase (UAG2E), EC 5.1.3.14
   UDP-N-acetyl-D-glucosamine <-> UDP-N-acetyl-D-mannosamine  (cytoplasm)

20. N-acetylglucosamine-6-phosphate deacetylase (AGDC), EC 3.5.1.25
   N-Acetyl-D-glucosamine 6-phosphate + H2O -> D-Glucosamine 6-phosphate + Acetate  (cytoplasm)
   Genes: STER_1630

21. Glucokinase/hexokinase (glc-A) (GLUKA), EC 2.7.1.2
   ATP + Alpha D-glucose -> Alpha-D-glucose 6 phosphate + ADP + H+  (cytoplasm)
   Genes: STER_1909

Genes: STER_0118, STER_1944, STER_1971, STER_1577, STER_1813, STER_1851, STER_0547, STER_0148, STER_1995, STER_1836, STER_1786, STER_1630, STER_1909, STER_0307, STER_0100, STER_1213, STER_0611, STER_0351, STER_0844